2015_04_09_model (marichards/methanococcus): Ubiquinone and other terpenoid-quinone biosynthesis
Organism: an organism or community that the file does not name
13 reactions and 7 genes.
The model file names no subsystems; reactions are grouped by the subsystem or pathway that their identifiers have in BiGG, VMH, KEGG or MetaCyc, so a group may be only a fragment of its pathway.

1. L-Tyrosine:2-oxoglutarate aminotransferase, EC 2.6.1.1, 2.6.1.9, 2.6.1.5, 2.6.1.57
   2-Oxoglutarate + L-Tyrosine <-> L-Glutamate + p-hydroxyphenylpyruvate  (cytosol)
   Genes: mmp1072 or (mmp1216 and mmp1527)
   KEGG R00734

2. chorismate pyruvate-lyase (4-hydroxybenzoate-forming), EC 4.1.3.40
   Chorismate -> Pyruvate + 4-Hydroxybenzoate  (cytosol)
   Genes: mmp0543
   KEGG R01302

3. Hydroxybenzoate octaprenyltransferase, EC 2.5.1.-
   4-Hydroxybenzoate + Farnesylfarnesylgeraniol -> PPi + 3-Octaprenyl-4-hydroxybenzoate  (cytosol)
   KEGG R05615

4. Octaprenyl-hydroxybenzoate decarboxylase, EC 4.1.1.-
   H + 3-Octaprenyl-4-hydroxybenzoate -> CO2 + 2-Octaprenylphenol  (cytosol)
   Genes: mmp1288 and mmp1552
   KEGG R04986

5. O-succinylbenzoate-CoA synthase, EC 4.2.1.-, 4.2.1.113
   H2O + Succinylbenzoate <-> SHCHC  (cytosol)
   KEGG R04031

6. rxn03397_c0, EC 2.1.1.-
   S-Adenosyl-L-methionine + 2-Octaprenyl-6-methoxy-1_4-benzoquinone -> H + S-Adenosyl-homocysteine + 2-Octaprenyl-3-methyl-6-methoxy-1_4-benzoquinone  (cytosol)
   Genes: mmp0497
   KEGG R04990

7. 2-octaprenyl-6-hydroxyphenol methylase, EC 2.1.1.64
   S-Adenosyl-L-methionine + 2-Octaprenyl-6-hydroxyphenol -> H + S-Adenosyl-homocysteine + 2-Octaprenyl-6-methoxyphenol  (cytosol)
   KEGG R04988

8. O-Succinylbenzoate:CoA ligase (AMP-forming), EC 6.2.1.26
   H + CoA + ATP + Succinylbenzoate <-> PPi + AMP + Succinylbenzoyl-CoA  (cytosol)
   KEGG R04030

9. rxn05024, EC 4.1.3.36
   H + Succinylbenzoyl-CoA -> H2O + 1_4-Dihydroxy-2-naphthoyl-CoA  (cytosol)
   KEGG R07263

10. rxn05023, EC 3.1.2.-
   H2O + 1_4-Dihydroxy-2-naphthoyl-CoA -> H + CoA + 1-4-Dihydroxy-2-naphthoate  (cytosol)
   KEGG R07262

11. Chorismate hydroxymutase, EC 5.4.4.2, 5.4.99.6
   Chorismate <-> Isochorismate  (cytosol)
   KEGG R01717

12. 2-succinyl-5-enolpyruvyl-6-hydroxy-3-cyclohexene-1-carboxylate, EC 2.2.1.9
   H + 2-Oxoglutarate + Isochorismate -> CO2 + 2-Succinyl-5-enolpyruvyl-6-hydroxy-3-cyclohexene-1-carboxylate  (cytosol)
   KEGG R08165

13. 2-succinyl-6-hydroxy-2,4-cyclohexadiene-1-carboxylate synthase, EC 4.2.99.20
   2-Succinyl-5-enolpyruvyl-6-hydroxy-3-cyclohexene-1-carboxylate -> Pyruvate + SHCHC  (cytosol)
   KEGG R08166

Genes: mmp1072, mmp1216, mmp1527, mmp0543, mmp1288, mmp1552, mmp0497